Peptidoglycan biosynthesis in [Christensenellaceae] bacterium Phil10 (metagenomic species pangenome msp_1458)
Subsystem of Gut microbiome atlas model msp_1458, a genome-scale metabolic model of [Christensenellaceae] bacterium Phil10 (metagenomic species pangenome msp_1458). It holds 8 reactions.
The model file names no subsystems; reactions are grouped by the subsystem or pathway that their identifiers have in BiGG, VMH, KEGG or MetaCyc, so a group may be only a fragment of its pathway.

1. UDP-N-acetylmuramoyl-L-alanyl-D-glutamyl-L-lysine:alanyl-D-alanine (rxn03140), EC 6.3.2.10
   ATP + Ala-Ala + UDP-N-acetylmuramoyl-L-alanyl-D-glutamyl-L-lysine => ADP + Phosphate + H+ + UDP-N-acetylmuramoyl-L-alanyl-D-glutamyl-L-lysyl-D-alanyl-D-alanine  (cytosol)

2. UDP-N-acetylmuramoyl-L-alanyl-D-glutamyl-L-lysine:alanyl-D-alanine (rxn03141), EC 6.3.2.10
   ATP + Ala-Ala + UDP-N-acetylmuramoyl-L-alanyl-gamma-D-glutamyl-L-lysine => ADP + Phosphate + H+ + UDPMurAc(oyl-L-Ala-D-gamma-Glu-L-Lys-D-Ala-D-Ala)  (cytosol)

3. UDPMurAc(oyl-L-Ala-D-gamma-Glu-L-Lys-D-Ala-D-Ala):undecaprenyl- (rxn03903), EC 2.7.8.13
   Undecaprenylphosphate + UDPMurAc(oyl-L-Ala-D-gamma-Glu-L-Lys-D-Ala-D-Ala) <=> UMP + MurAc(oyl-L-Ala-D-gamma-Glu-L-Lys-D-Ala-D-Ala)-diphospho- undecaprenol  (cytosol)

4. UDPMurAc(oyl-L-Ala-D-gamma-Glu-L-Lys-D-Ala-D-Ala):undecaprenyl- (rxn03904), EC 2.7.8.13
   Undecaprenylphosphate + UDP-N-acetylmuramoyl-L-alanyl-D-glutamyl-6-carboxy-L-lysyl-D-alanyl- D-alanine <=> UMP + Undecaprenyl-diphospho-N-acetylmuramoyl-L-alanyl-D-glutamyl-meso-2-6-diaminopimeloyl-D-alanyl-D-alanine  (cytosol)

5. UDP-N-acetylglucosamine-N-acetylmuramyl-(pentapeptide)pyrophosphoryl-undecaprenol N-acetylglucosamine transferase (rxn03408), EC 2.4.1.227
   UDP-N-acetylglucosamine + Undecaprenyl-diphospho-N-acetylmuramoyl-L-alanyl-D-glutamyl-meso-2-6-diaminopimeloyl-D-alanyl-D-alanine <=> UDP + Undecaprenyl-diphospho-N-acetylmuramoyl--N-acetylglucosamine-L-ala-D-glu-meso-2-6-diaminopimeloyl-D-ala-D-ala  (cytosol)

6. UDP-N-acetylglucosamine-N-acetylmuramyl-(pentapeptide)pyrophosphoryl-undecaprenol N-acetylglucosamine transferase (rxn03933), EC 2.4.1.227
   UDP-N-acetylglucosamine + MurAc(oyl-L-Ala-D-gamma-Glu-L-Lys-D-Ala-D-Ala)-diphospho- undecaprenol <=> UDP + Undecaprenyl-diphospho-N-acetylmuramoyl-(N-acetylglucosamine)-L-alanyl-gamma-D-glutamyl-L-lysyl-D-alanyl-D-alanine  (cytosol)

7. Undecaprenyl-diphospho-N-acetylmuramoyl-(N-acetylglucosamine)- (rxn03407), EC 6.3.1.2
   ATP + NH3 + Undecaprenyl-diphospho-N-acetylmuramoyl-(N-acetylglucosamine)-L-alanyl-gamma-D-glutamyl-L-lysyl-D-alanyl-D-alanine => ADP + Phosphate + H+ + Undecaprenyl-diphospho-N-acetylmuramoyl-(N-acetylglucosamine)-L-alanyl-D-isoglutaminyl-L-lysyl-D-alanyl-D-alanine  (cytosol)

8. Undecaprenyl-diphosphate phosphohydrolase (rxn03901), EC 3.6.1.27
   H2O + Bactoprenyl diphosphate => Phosphate + H+ + Undecaprenylphosphate  (cytosol)